NAD metabolism in Escherichia coli KTE120
Subsystem of AGORA2 Escherichia coli KTE120, a genome-scale metabolic model of Escherichia coli KTE120, version 2.01. It holds 20 reactions and 27 genes.

- L-aspartate + H2O + O2 -> Hydrogen peroxide + Ammonium + Oxaloacetate in the cytosol. L-aspartate oxidase (EC 1.4.3.16), encoded by WP_001673593.1 or WII_RS00080.
- L-aspartate + Fumarate -> H+ + Iminoaspartate + Succinate in the cytosol. L-aspartate oxidase (EC 1.4.3.16), no gene assigned.
- Dihydroxyacetone phosphate + Iminoaspartate -> 2 H2O + phosphate + quinolinate(2-) in the cytosol. quinolinate synthase (EC 4.1.99.-), encoded by 1169379.3.872.peg.
- 2 H+ + 5-Phospho-alpha-D-ribose 1-diphosphate + quinolinate(2-) -> CO2 + Nicotinate D-ribonucleotide + Diphosphate in the cytosol. Nicotinate-Nucleotide Diphosphorylase (Carboxylating) (EC 2.4.2.19), encoded by 1169379.3.137.peg.
- ATP + H+ + Nicotinate D-ribonucleotide -> Deamino-NAD+ + Diphosphate in the cytosol. Nicotinate-Nucleotide Adenylyltransferase (EC 2.7.7.1, 2.7.7.18), encoded by 1169379.3.770_4.peg.
- ATP + Deamino-NAD+ + Ammonium -> AMP + H+ + NAD+ + Diphosphate in the cytosol. NAD synthase (nh3) (EC 6.3.1.5, 6.3.5.1), encoded by 1169379.3.1977.peg.
- ATP + Deamino-NAD+ + L-glutamine + H2O -> AMP + L-glutamate + H+ + NAD+ + Diphosphate in the cytosol. NAD Synthase (Glutamine-Hydrolysing) (EC 6.3.5.1), encoded by WP_000970102.1.
- 5,6-Dimethylbenzimidazole + Nicotinate D-ribonucleotide -> N1-(5-Phospho-alpha-D-ribosyl)-5,6-dimethylbenzimidazole + H+ + Nicotinate in the cytosol. Nicotinate-nucleotide dimethylbenzimidazole phosphoribosyltransferase (EC 2.4.2.21), encoded by WII_RS03415 or WP_001166161.1.
- H+ + Nicotinate + 5-Phospho-alpha-D-ribose 1-diphosphate -> Nicotinate D-ribonucleotide + Diphosphate in the cytosol. NAPRTase (EC 2.4.2.11), encoded by WP_001307697.1 or WII_RS09725.
- H2O + Nicotinate D-ribonucleotide -> Nicotinate D-ribonucleoside + phosphate in the cytosol. Nicotinate D-Ribonucleotide Phosphohydrolase (EC 3.1.3.-, 3.1.3.5), encoded by WII_RS14280.
- H+ + Nicotinate + alpha-D-Ribose 1-phosphate <-> Nicotinate D-ribonucleoside + phosphate in the cytosol. nucleotide phosphatase (EC 2.4.2.1), encoded by WII_RS12970 or (WP_000224877.1 or WP_000084573.1).
- L-aspartate + O2 -> Hydrogen peroxide + H+ + Iminoaspartate in the cytosol. L-aspartate oxidase (EC 1.4.3.16), encoded by 1169379.3.2962.peg.
- ATP + NAD+ -> ADP + H+ + NADP+ in the cytosol. NAD Kinase (EC 2.7.1.23), encoded by WII_RS23865.
- dTTP + NAD+ -> dTDP + H+ + NADP+ in the cytosol. NAD kinase (dTTP) (EC 2.7.1.23), encoded by WII_RS23865.
- H2O + NADP+ -> NAD+ + phosphate in the cytosol. NADP phosphatase (EC 3.1.3.-, 3.1.3.1, 3.1.3.2), encoded by WP_001336489.1.
- ATP + H+ + NMN -> NAD+ + Diphosphate in the cytosol. nicotinamide-nucleotide adenylyltransferase (EC 2.7.7.1, 2.7.7.18), encoded by WII_RS12940 or WII_RS11455.
- ADP + H+ + NMN -> ATP + N-Ribosylnicotinamide in the cytosol. NMN phosphatase (EC 3.1.3.2), encoded by WII_RS12940 or WII_RS12765.
- phosphate + N-Ribosylnicotinamide <-> H+ + Nicotinamide + alpha-D-Ribose 1-phosphate in the cytosol. Purine-Nucleoside Phosphorylase (EC 2.4.2.-, 2.4.2.1), encoded by WII_RS12970 or (WP_000224877.1 or WP_000084573.1).
- H2O + Nicotinamide -> Nicotinate + Ammonium in the cytosol. nicotinamidase (EC 3.5.1.19), encoded by WII_RS04895.
- NAD+ + NADPH <-> NADH + NADP+ in the cytosol. NAD(P) transhydrogenase (B-specific) (EC 1.6.1.1), encoded by (WII_RS17040 or WP_001120810.1) or WII_RS05690 or (WP_000014036.1 or WII_RS05695).

Genes: WP_001673593.1, WII_RS00080, 1169379.3.2962.peg, WII_RS23865, WP_001336489.1, 1169379.3.1977.peg, WP_000970102.1, WP_001307697.1, WII_RS09725, WII_RS12940, WII_RS11455, WII_RS12765, WII_RS04895, 1169379.3.770_4.peg, WII_RS03415, WP_001166161.1, 1169379.3.137.peg, WII_RS12970, WP_000224877.1, WP_000084573.1, WII_RS14280, 1169379.3.872.peg, WII_RS17040, WP_001120810.1, WII_RS05690, WP_000014036.1, WII_RS05695